ecModel_batch (SysBioChalmers/EnzymeConstrained_humanModels): Glycosphingolipid biosynthesis-lacto and neolacto series
Organism: Homo sapiens
36 reactions and 14 genes.

- LacCer pool [cytosol] + UDP-N-acetylglucosamine [cytosol] + 0.00029869 prot_Q9BYG0 [extracellular] -> H+ [cytosol] + lc3Cer [cytosol] + UDP [cytosol]. (No1), encoded by B3GNT5.
- lc3Cer [cytosol] + UDP-galactose [cytosol] + 5.4616e-08 prot_Q9Y2C3 [extracellular] -> H+ [cytosol] + lc4Cer [cytosol] + UDP [cytosol]. (No1), encoded by B3GALT5.
- lc3Cer + UDP-galactose -> pmet_HMR_0875 in the cytosol. (arm), encoded by B4GALT1 or B4GALT2 or B4GALT4 or B4GALT3.
- 5.4616e-08 prot_P15291 [extracellular] + pmet_HMR_0875 [cytosol] -> H+ [cytosol] + paragloboside [cytosol] + UDP [cytosol]. (No1), encoded by B4GALT1.
- CMP-N-acetylneuraminate [cytosol] + paragloboside [cytosol] + 0.00047081 prot_Q9Y274 [extracellular] -> CMP [cytosol] + H+ [cytosol] + sialyl-3-paragloboside [cytosol]. (No1), encoded by ST3GAL6.
- GDP-L-fucose [cytosol] + sialyl-3-paragloboside [cytosol] + 0.039683 prot_P22083 [extracellular] -> GDP [cytosol] + H+ [cytosol] + IV3NeuAc,III3Fuc-nLc4Cer [cytosol]. (No1), encoded by FUT4.
- paragloboside + UDP-N-acetylglucosamine -> pmet_HMR_0889 in the cytosol. (arm), encoded by B3GNT2 or B4GAT1 or B3GNT4 or B3GNT3.
- 0.0015694 prot_Q9NY97 [extracellular] + pmet_HMR_0889 [cytosol] -> H+ [cytosol] + nLc5Cer [cytosol] + UDP [cytosol]. (No1), encoded by B3GNT2.
- nLc5Cer + UDP-galactose -> pmet_HMR_0890 in the cytosol. (arm), encoded by B4GALT1 or B4GALT2 or B4GALT4 or B4GALT3.
- 5.4616e-08 prot_P15291 [extracellular] + pmet_HMR_0890 [cytosol] -> H+ [cytosol] + nLc6Cer [cytosol] + UDP [cytosol]. (No1), encoded by B4GALT1.
- nLc6Cer + UDP-N-acetylglucosamine -> pmet_HMR_0891 in the cytosol. (arm), encoded by B3GNT2 or B4GAT1 or B3GNT4 or B3GNT3.
- 0.0015694 prot_Q9NY97 [extracellular] + pmet_HMR_0891 [cytosol] -> H+ [cytosol] + nLc7Cer [cytosol] + UDP [cytosol]. (No1), encoded by B3GNT2.
- nLc7Cer [cytosol] + UDP-galactose [cytosol] + 0.0015694 prot_Q9Y2A9 [extracellular] -> H+ [cytosol] + nLc8Cer [cytosol] + UDP [cytosol]. (No1), encoded by B3GNT3.
- GDP-L-fucose [cytosol] + nLc8Cer [cytosol] + 0.039683 prot_P22083 [extracellular] -> G00084 [cytosol] + GDP [cytosol]. (No1), encoded by FUT4.
- G00084 [cytosol] + GDP-L-fucose [cytosol] + 0.039683 prot_P22083 [extracellular] -> G00085 [cytosol] + GDP [cytosol]. (No1), encoded by FUT4.
- G00085 [cytosol] + GDP-L-fucose [cytosol] + 0.039683 prot_P22083 [extracellular] -> G00086 [cytosol] + GDP [cytosol]. (No1), encoded by FUT4.
- 0.00029869 prot_O43505 [extracellular] + pmet_HMR_0891 [cytosol] -> H+ [cytosol] + nLc7Cer [cytosol] + UDP [cytosol]. (No2), encoded by B4GAT1.
- 0.0015694 prot_Q9C0J1 [extracellular] + pmet_HMR_0891 [cytosol] -> H+ [cytosol] + nLc7Cer [cytosol] + UDP [cytosol]. (No3), encoded by B3GNT4.
- 0.0015694 prot_Q9Y2A9 [extracellular] + pmet_HMR_0891 [cytosol] -> H+ [cytosol] + nLc7Cer [cytosol] + UDP [cytosol]. (No4), encoded by B3GNT3.
- GDP-L-fucose [cytosol] + nLc6Cer [cytosol] + 0.039683 prot_Q10981 [extracellular] -> GDP [cytosol] + H+ [cytosol] + VI2Fuc-nLc6 [cytosol]. (No1), encoded by FUT2.
- GDP-L-fucose [cytosol] + VI2Fuc-nLc6 [cytosol] + 0.039683 prot_P22083 [extracellular] -> G00081 [cytosol] + GDP [cytosol]. (No1), encoded by FUT4.
- G00081 [cytosol] + GDP-L-fucose [cytosol] + 0.039683 prot_P22083 [extracellular] -> G00082 [cytosol] + GDP [cytosol]. (No1), encoded by FUT4.
- nLc6Cer [cytosol] + UDP-N-acetylglucosamine [cytosol] + 0.003781 prot_Q8N0V5 [extracellular] -> G00077 [cytosol] + H+ [cytosol] + UDP [cytosol]. (No1), encoded by GCNT2.
- CMP-N-acetylneuraminate [cytosol] + nLc6Cer [cytosol] + 0.00047081 prot_Q9Y274 [extracellular] -> CMP [cytosol] + H+ [cytosol] + VI3NeuAc-nLc6Cer [cytosol]. (No1), encoded by ST3GAL6.
- GDP-L-fucose [cytosol] + nLc6Cer [cytosol] + 0.039683 prot_P22083 [extracellular] -> GDP [cytosol] + H+ [cytosol] + III3Fuc-nLc6Cer [cytosol]. (No1), encoded by FUT4.
- 5.4616e-08 prot_O60909 [extracellular] + pmet_HMR_0890 [cytosol] -> H+ [cytosol] + nLc6Cer [cytosol] + UDP [cytosol]. (No2), encoded by B4GALT2.
- 7.716e-05 prot_O60513 [extracellular] + pmet_HMR_0890 [cytosol] -> H+ [cytosol] + nLc6Cer [cytosol] + UDP [cytosol]. (No3), encoded by B4GALT4.
- 5.4616e-08 prot_O60512 [extracellular] + pmet_HMR_0890 [cytosol] -> H+ [cytosol] + nLc6Cer [cytosol] + UDP [cytosol]. (No4), encoded by B4GALT3.
- pmet_HMR_0889 [cytosol] + 0.00029869 prot_O43505 [extracellular] -> H+ [cytosol] + nLc5Cer [cytosol] + UDP [cytosol]. (No2), encoded by B4GAT1.
- 0.0015694 prot_Q9C0J1 [extracellular] + pmet_HMR_0889 [cytosol] -> H+ [cytosol] + nLc5Cer [cytosol] + UDP [cytosol]. (No3), encoded by B3GNT4.
- 0.0015694 prot_Q9Y2A9 [extracellular] + pmet_HMR_0889 [cytosol] -> H+ [cytosol] + nLc5Cer [cytosol] + UDP [cytosol]. (No4), encoded by B3GNT3.
- 5.4616e-08 prot_O60909 [extracellular] + pmet_HMR_0875 [cytosol] -> H+ [cytosol] + paragloboside [cytosol] + UDP [cytosol]. (No2), encoded by B4GALT2.
- 7.716e-05 prot_O60513 [extracellular] + pmet_HMR_0875 [cytosol] -> H+ [cytosol] + paragloboside [cytosol] + UDP [cytosol]. (No3), encoded by B4GALT4.
- 5.4616e-08 prot_O60512 [extracellular] + pmet_HMR_0875 [cytosol] -> H+ [cytosol] + paragloboside [cytosol] + UDP [cytosol]. (No4), encoded by B4GALT3.
- sphingosine + UDP-galactose -> H+ + psychosine + UDP in the cytosol. UDP-Alpha-D-Galactose:Sphingosine 1-Beta-Galactosyltransferase (EC 2.4.1.23), no gene assigned.
- H+ + psychosine + UDP -> sphingosine + UDP-galactose in the cytosol. (reversible) (EC 2.4.1.23), no gene assigned.